JX_bin_27_pep (JianfengLiu1/Biohydrogen_GEMs_iMeta): Exchange and demand reactions
Organism: an organism or community that the file does not name
5 reactions.

Boundary reactions, extracellular space, both ways: 2-Oxobutanoate; Propanoyl phosphate; L-tartrate.

Boundary reactions, cytosol, leaves the system: 5-Methylthio-5-deoxy-D-ribulose 1-phosphate; 2-Octaprenyl-6-hydroxyphenol.